One subsystem of 1229492.3 (emmamglass/PATHGENN), a genome-scale metabolic model of Staphylococcus aureus 08BA02176: 7 reactions and 8 genes.
The model file names no subsystems; reactions are grouped by the subsystem or pathway that their identifiers have in BiGG, VMH, KEGG or MetaCyc, so a group may be only a fragment of its pathway.
Gene identifiers with a prefix, such as pcay:FRD00_18030, appear to be sequence matches in KEGG and can belong to other species.

reaction | equation | compartment | EC | gene rule | PMID
PYRIDOXINE-4-DEHYDROGENASE-RXN | Pyridoxol + NADP <=> Pyridoxal + NADPH + H+ | cytosol | 1.1.1.65 | pcay:FRD00_18030 or lcy:LC20004_06985 or eda:GWR55_17120 | -
Rxnbwi-11.D | ATP + Pyridoxal <=> Pyridoxal phosphate + ADP + H+ | cytosol | 2.7.1.35 | rsk:RSKD131_0231 or sau:SA0537 | -
2.7.1.35 (Plastidal) | ATP + Pyridoxol <=> Pyridoxine phosphate + ADP + H+ | cytosol | 2.7.1.-, 2.7.1.35 | rsk:RSKD131_0231 or sau:SA0537 | -
2.7.1.35 (Plastidal) | PM + ATP <=> Pyridoxamine phosphate + ADP + H+ | cytosol | 2.7.1.35 | rsk:RSKD131_0231 or sau:SA0537 | -
O-Phospho-4-hydroxy-L-threonine phospho-lyase (adding water) | 4-(Phosphonooxy)-threonine + H2O => 4-Hydroxy-L-threonine + Phosphate | cytosol | 4.2.3.1 | cfm:BJL90_20215 or sud:ST398NM01_1331 | -
NAD-dependent threonine 4-phosphate dehydrogenase | NAD + 4-(Phosphonooxy)-threonine <=> 2-Amino-3-oxo-4-phosphonooxybutyrate + NADH + H+ | cytosol | 1.1.1.262 | rhj:HZY79_12550 | -
rxn05116 | H+ + 2-Amino-3-oxo-4-phosphonooxybutyrate => 3-Amino-2-oxopropyl phosphate + CO2 | cytosol | - | rhj:HZY79_12550 | -

Subsystem: Vitamin B6 metabolism